# Alanine, aspartate and glutamate metabolism - Methanosarcina sp. WWM596
KEGG pathway meq00250
Organism: Methanosarcina sp. WWM596 (Prokaryotes > Archaea > Methanobacteriota > Methanosarcina)
Genes are placed on KEGG's reference pathway by orthology. The organism may not use every step.
Class: Metabolism > Amino acid metabolism

[GABA (gamma-Aminobutyrate) shunt (module M00027, partly present)]
(1) L-Glutamate => 4-Aminobutanoate. L-Glutamate <=> 4-Aminobutanoate + CO2 (R00261, EC 4.1.1.15). Catalysed by glutamate decarboxylase: MSWHS_1219, MSWHS_1505.
(2) 4-Aminobutanoate <=> Succinate semialdehyde. 4-Aminobutanoate + 2-Oxoglutarate <=> Succinate semialdehyde + L-Glutamate (R01648, EC 2.6.1.19). Catalysed by 4-aminobutyrate aminotransferase: MSWHS_1829.
(3) Succinate semialdehyde => Succinate. Reaction R00713 or R00714. No gene is listed for this step.

[Further reactions]
  L-Glutamate <=> Ammonia + 2-Oxoglutarate. L-Glutamate + NAD+ + H2O <=> 2-Oxoglutarate + Ammonia + NADH + H+ (R00243, EC 1.4.1.3). Catalysed by glutamate dehydrogenase (NAD(P)+): MSWHS_1852.
  L-Glutamate <=> Ammonia + 2-Oxoglutarate. L-Glutamate + NADP+ + H2O <=> 2-Oxoglutarate + Ammonia + NADPH + H+ (R00248, EC 1.4.1.13, 1.4.1.3). Catalysed by glutamate dehydrogenase (NAD(P)+): MSWHS_1852; glutamate synthase (NADPH) small chain: MSWHS_0867.
  L-Glutamine + 2-Oxoglutarate => L-Glutamate. 2 L-Glutamate + NADP+ <=> L-Glutamine + 2-Oxoglutarate + NADPH + H+ (R00114, EC 1.4.1.13). Catalysed by glutamate synthase (NADPH) small chain: MSWHS_0867.
  L-Glutamate => L-Glutamine. ATP + L-Glutamate + Ammonia <=> ADP + Orthophosphate + L-Glutamine (R00253, EC 6.3.1.2). Catalysed by glutamine synthetase: MSWHS_1405, MSWHS_2156.
  L-Glutamine => Ammonia + L-Glutamate. L-Glutamine + H2O <=> L-Glutamate + Ammonia (R00256, EC 3.5.1.2, 6.3.5.5). Catalysed by carbamoyl-phosphate synthase large subunit: MSWHS_1574; carbamoyl-phosphate synthase small subunit: MSWHS_1573; phosphoribosylformylglycinamidine synthase subunit PurQ / glutaminase: MSWHS_1758.
  L-Glutamine => Carbamoyl phosphate. 2 ATP + L-Glutamine + HCO3- + H2O <=> 2 ADP + Orthophosphate + L-Glutamate + Carbamoyl phosphate (R00575, EC 6.3.5.5). Catalysed by carbamoyl-phosphate synthase large subunit: MSWHS_1574; carbamoyl-phosphate synthase small subunit: MSWHS_1573.
  L-Glutamine => D-Glucosamine 6-phosphate. L-Glutamine + D-Fructose 6-phosphate <=> L-Glutamate + D-Glucosamine 6-phosphate (R00768, EC 2.6.1.16). Catalysed by glutamine---fructose-6-phosphate transaminase (isomerizing): MSWHS_2963.
  L-Glutamine => 5-Phosphoribosylamine. 5-Phosphoribosylamine + Diphosphate + L-Glutamate <=> L-Glutamine + 5-Phospho-alpha-D-ribose 1-diphosphate + H2O (R01072, EC 2.4.2.14). Catalysed by amidophosphoribosyltransferase: MSWHS_0632.
  Pyruvate => L-Alanine. L-Alanine + NAD+ + H2O <=> Pyruvate + Ammonia + NADH + H+ (R00396, EC 1.4.1.1). Catalysed by alanine dehydrogenase: MSWHS_3034.
  L-Aspartate <=> Oxaloacetate. L-Aspartate + 2-Oxoglutarate <=> Oxaloacetate + L-Glutamate (R00355, EC 2.6.1.1). Catalysed by aspartate aminotransferase: MSWHS_1254, MSWHS_2938.
  L-Aspartate <=> L-Asparagine. ATP + L-Aspartate + L-Glutamine + H2O <=> AMP + Diphosphate + L-Asparagine + L-Glutamate (R00578, EC 6.3.5.4). Catalysed by asparagine synthase (glutamine-hydrolysing): MSWHS_1760.
  L-Aspartate => N6-(1,2-Dicarboxyethyl)-AMP. GTP + IMP + L-Aspartate <=> GDP + Orthophosphate + N6-(1,2-Dicarboxyethyl)-AMP (R01135, EC 6.3.4.4). Catalysed by adenylosuccinate synthase: MSWHS_0591.
  N6-(1,2-Dicarboxyethyl)-AMP => Fumarate. N6-(1,2-Dicarboxyethyl)-AMP <=> Fumarate + AMP (R01083, EC 4.3.2.2). Catalysed by adenylosuccinate lyase: MSWHS_2265.
  L-Aspartate => N-Carbamoyl-L-aspartate. Carbamoyl phosphate + L-Aspartate <=> Orthophosphate + N-Carbamoyl-L-aspartate (R01397, EC 2.1.3.2). Catalysed by aspartate carbamoyltransferase catalytic subunit: MSWHS_1921; aspartate carbamoyltransferase regulatory subunit: MSWHS_1922.
  L-Aspartate => N-(L-Arginino)succinate. ATP + L-Citrulline + L-Aspartate <=> AMP + Diphosphate + N-(L-Arginino)succinate (R01954, EC 6.3.4.5). Catalysed by argininosuccinate synthase: MSWHS_1575.
  N-(L-Arginino)succinate => Fumarate. N-(L-Arginino)succinate <=> Fumarate + L-Arginine (R01086, EC 4.3.2.1). Catalysed by argininosuccinate lyase: MSWHS_2813.

[Compounds on the reference map, across all species]
Ammonia; Pyruvate; L-Glutamate; 2-Oxoglutarate; Oxaloacetate; L-Alanine; Succinate; L-Aspartate; L-Glutamine; Fumarate; L-Asparagine; Citrate; Carbamoyl phosphate; Succinate semialdehyde; 4-Aminobutanoate; D-Glucosamine 6-phosphate; D-Aspartate; N-Carbamoyl-L-aspartate; 2-Oxoglutaramate; N-Acetyl-L-aspartate; 2-Oxosuccinamate; 5-Phosphoribosylamine; N-(L-Arginino)succinate; N6-(1,2-Dicarboxyethyl)-AMP; (S)-1-Pyrroline-5-carboxylate; N-Acetylaspartylglutamate; beta-Citryl-L-glutamate; N-Acetylaspartylglutamylglutamate

[Related pathways]
  Glycolysis / Gluconeogenesis; Citrate cycle (TCA cycle); Arginine biosynthesis; Purine metabolism; Pyrimidine metabolism; Glycine, serine and threonine metabolism; Monobactam biosynthesis; Lysine biosynthesis; Arginine and proline metabolism; Histidine metabolism; beta-Alanine metabolism; D-Amino acid metabolism; Glutathione metabolism; Amino sugar and nucleotide sugar metabolism; Pyruvate metabolism; Glyoxylate and dicarboxylate metabolism; Butanoate metabolism; C5-Branched dibasic acid metabolism; Nicotinate and nicotinamide metabolism; Pantothenate and CoA biosynthesis; Porphyrin metabolism; Nitrogen metabolism
